Lactobacillus paracasei strain L9D (Tjmoutinho/Lactobacillus): Phenylalanine, tyrosine and tryptophan biosynthesis
Organism: Lacticaseibacillus paracasei
7 reactions and 10 genes.
The model file names no subsystems; reactions are grouped by the subsystem or pathway that their identifiers have in BiGG, VMH, KEGG or MetaCyc, so a group may be only a fragment of its pathway.

1. Shikimate:NADP+ 3-oxidoreductase (rxn01740_c), EC 1.1.1.25, 1.1.1.282
   NADP + Shikimate ⇌ NADPH + H+ + 3-Dehydroshikimate  (cytosol)
   Genes: 1597__SBML_DOT.SBML_DOT__peg_._3077 or 1597__SBML_DOT.SBML_DOT__peg_._3079

2. L-arogenate:2-oxoglutarate aminotransferase (rxn01270_c), EC 2.6.1.57, 2.6.1.78
   Oxaloacetate + Pretyrosine ⇌ L-Aspartate + Prephenate  (cytosol)
   Genes: 1597__SBML_DOT.SBML_DOT__peg_._1682 or 1597__SBML_DOT.SBML_DOT__peg_._829

3. N-(5-Phospho-D-ribosyl)anthranilate:pyrophosphate phosphoribosyl-transferase (rxn00791_c), EC 2.4.2.18
   Anthranilate + PRPP → PPi + H+ + N-5-phosphoribosyl-anthranilate  (cytosol)
   Genes: 1597__SBML_DOT.SBML_DOT__peg_._199

4. N-(5-Phospho-beta-D-ribosyl)anthranilate ketol-isomerase (rxn02508_c), EC 5.3.1.24
   N-5-phosphoribosyl-anthranilate ⇌ 1-(2-carboxyphenylamino)-1-deoxyribulose 5-phosphate  (cytosol)
   Genes: 1597__SBML_DOT.SBML_DOT__peg_._2701

5. 1-(2-Carboxyphenylamino)-1-deoxy-D-ribulose-5-phosphate carboxy-lyase(cyclizing) (rxn02507_c), EC 4.1.1.48
   H+ + 1-(2-carboxyphenylamino)-1-deoxyribulose 5-phosphate → H2O + CO2 + Indoleglycerol phosphate  (cytosol)
   Genes: 1597__SBML_DOT.SBML_DOT__peg_._200 or 1597__SBML_DOT.SBML_DOT__peg_._2700

6. (1S,2R)-1-C-(indol-3-yl)glycerol 3-phosphate D-glyceraldehyde-3-phosphate-lyase (rxn01682_c), EC 4.1.2.8, 4.2.1.20
   Indoleglycerol phosphate ⇌ Glyceraldehyde3-phosphate + indol  (cytosol)
   Genes: 1597__SBML_DOT.SBML_DOT__peg_._2702 and 1597__SBML_DOT.SBML_DOT__peg_._2703

7. L-serine hydro-lyase (adding indole; L-tryptophan-forming) (rxn00474_c), EC 4.2.1.122, 4.2.1.20
   L-Serine + indol → H2O + L-Tryptophan  (cytosol)
   Genes: 1597__SBML_DOT.SBML_DOT__peg_._2702 and 1597__SBML_DOT.SBML_DOT__peg_._2703